Fatty acid biosynthesis in Bifidobacterium dentium
Subsystem of 1689.18 (emmamglass/PATHGENN), a genome-scale metabolic model of Bifidobacterium dentium. It holds 34 reactions and 12 genes.
The model file names no subsystems; reactions are grouped by the subsystem or pathway that their identifiers have in BiGG, VMH, KEGG or MetaCyc, so a group may be only a fragment of its pathway.
Gene identifiers with a prefix, such as sgt:SGGB_0944, appear to be sequence matches in KEGG and can belong to other species.

1. (3R)-3-Hydroxypalmitoyl-[acyl-carrier-protein]:NADP+ oxidoreductase (rxn31257_c), EC 1.1.1.100, 2.3.1.85, 2.3.1.86
   NADP + R-3-hydroxypalmitoyl-acyl-carrierprotein- + 2 H+ <=> NADPH + 3-oxohexadecanoyl-acp  (cytosol)
   Genes: sgt:SGGB_0944 or pof:GS400_03325 or bde:BDP_0362 or dwd:DSCW_59070 or fia:NA23_01205 or alc:OTEC02_08525

2. 3-oxoacyl-[acyl-carrier-protein] synthase (rxn31276_c), EC 2.3.1.179, 2.3.1.180, 2.3.1.41
   Myristoyl-ACP + Malonyl-acyl-carrierprotein- <=> CO2 + 3-oxohexadecanoyl-acp + ACP  (cytosol)
   Genes: bde:BDP_0362

3. Acetoacetyl-[Acyl-Carrier Protein] Synthase (rxn37965_c), EC 2.3.1.179, 2.3.1.180, 2.3.1.41
   Acetyl-ACP + Malonyl-acyl-carrierprotein- <=> CO2 + Acetoacetyl-ACP + ACP  (cytosol)
   Genes: bde:BDP_0362

4. (3R)-3-Hydroxybutanoyl-[acyl-carrier protein]:NADP+ oxidoreductase (rxn31254_c), EC 1.1.1.100, 2.3.1.85, 2.3.1.86
   (R)-3-Hydroxybutanoyl-[acyl-carrier protein] + NADP <=> Acetoacetyl-ACP + NADPH  (cytosol)
   Genes: sgt:SGGB_0944 or pof:GS400_03325 or bde:BDP_0362 or dwd:DSCW_59070 or fia:NA23_01205 or alc:OTEC02_08525

5. 3-Oxoacyl-[Acyl-Carrier-Protein] Synthase Homolog (rxn30096_c), EC 2.3.1.-, 2.3.1.179, 2.3.1.41
   hexadecanoyl-acp + H+ + Malonyl-acyl-carrierprotein- <=> 3-Oxostearoyl-[acp] + CO2 + ACP  (cytosol)
   Genes: bde:BDP_0362

6. Beta-Ketoacyl-Acp Synthetase (rxn38490_c), EC 2.3.1.179, 2.3.1.180, 2.3.1.41
   Dodecanoyl-ACP + Malonyl-acyl-carrierprotein- <=> CO2 + 3-oxotetradecanoyl-acp + ACP  (cytosol)
   Genes: bde:BDP_0362

7. 3-Oxo-Meristoyl-[Acyl-Carrier Protein] Reductase (rxn38492_c), EC 1.1.1.100, 2.3.1.85, 2.3.1.86
   HMA + NADP <=> 3-oxotetradecanoyl-acp + NADPH  (cytosol)
   Genes: sgt:SGGB_0944 or pof:GS400_03325 or bde:BDP_0362 or dwd:DSCW_59070 or fia:NA23_01205 or alc:OTEC02_08525

8. 3-oxo-dodecanoyl-[acyl-carrier protein] synthase (rxn38487_c), EC 2.3.1.179, 2.3.1.180, 2.3.1.41
   Decanoyl-ACP + Malonyl-acyl-carrierprotein- <=> CO2 + 3-oxododecanoyl-acp + ACP  (cytosol)
   Genes: bde:BDP_0362

9. 3-Oxo-Dodecanoyl-[Acyl-Carrier Protein] Reductase (rxn38489_c), EC 1.1.1.100, 2.3.1.85, 2.3.1.86
   D-3-Hydroxydodecanoyl-[acp] + NADP <=> 3-oxododecanoyl-acp + NADPH  (cytosol)
   Genes: sgt:SGGB_0944 or pof:GS400_03325 or bde:BDP_0362 or dwd:DSCW_59070 or fia:NA23_01205 or alc:OTEC02_08525

10. FabD (rxn30156_c), EC 2.3.1.39, 2.3.1.85, 2.3.1.86
   Malonyl-CoA + H+ + ACP <=> CoA + Malonyl-acyl-carrierprotein-  (cytosol)
   Genes: bde:BDP_0362

11. 3-oxo-decanoyl-[acyl-carrier protein] synthase (rxn38486_c), EC 2.3.1.179, 2.3.1.180, 2.3.1.41
   Octanoyl-ACP + Malonyl-acyl-carrierprotein- <=> CO2 + 3-oxodecanoyl-acp + ACP  (cytosol)
   Genes: bde:BDP_0362

12. (3R)-3-Hydroxydecanoyl-[acyl-carrier-protein]:NADP+ oxidoreductase (rxn31255_c), EC 1.1.1.100, 2.3.1.85, 2.3.1.86
   (R)-3-Hydroxydecanoyl-[acyl-carrier protein] + NADP <=> 3-oxodecanoyl-acp + NADPH + H+  (cytosol)
   Genes: sgt:SGGB_0944 or pof:GS400_03325 or bde:BDP_0362 or dwd:DSCW_59070 or fia:NA23_01205 or alc:OTEC02_08525

13. 3-oxoacyl-[acyl-carrier-protein] synthase III, beta-ketoacyl-ACP synthase III / 3-ketoacyl-acyl carrier protein synthase III (KAS III) (rxn31225_c), EC 2.3.1.179, 2.3.1.180, 2.3.1.38
   Acetyl-CoA + ACP <=> CoA + Acetyl-ACP  (cytosol)
   Genes: bde:BDP_0362

14. 3-oxo-hexanoyl-[acyl-carrier protein] synthase (rxn38482_c), EC 2.3.1.179, 2.3.1.180, 2.3.1.41
   Butyryl-ACP + Malonyl-acyl-carrierprotein- <=> CO2 + 3-Oxohexanoyl-[acp] + ACP  (cytosol)
   Genes: bde:BDP_0362

15. 3-Hydroxyhexanoyl-[Acyl-Carrier Protein] Reductase (rxn38484_c), EC 1.1.1.100, 2.3.1.85, 2.3.1.86
   D-3-Hydroxyhexanoyl-[acp] + NADP <=> 3-Oxohexanoyl-[acp] + NADPH  (cytosol)
   Genes: sgt:SGGB_0944 or pof:GS400_03325 or bde:BDP_0362 or dwd:DSCW_59070 or fia:NA23_01205 or alc:OTEC02_08525

16. 3-oxo-octanoyl-[acyl-carrier protein] synthase (rxn38485_c), EC 2.3.1.179, 2.3.1.180, 2.3.1.41
   H+ + Hexanoyl-ACP + Malonyl-acyl-carrierprotein- <=> CO2 + 3-oxooctanoyl-acp + ACP  (cytosol)
   Genes: bde:BDP_0362

17. (3R)-3-Hydroxyoctanoyl-[acyl-carrier-protein]:NADP+ oxidoreductase (rxn31256_c), EC 1.1.1.100, 2.3.1.85, 2.3.1.86
   (R)-3-Hydroxyoctanoyl-[acyl-carrier protein] + NADP <=> 3-oxooctanoyl-acp + NADPH + H+  (cytosol)
   Genes: sgt:SGGB_0944 or pof:GS400_03325 or bde:BDP_0362 or dwd:DSCW_59070 or fia:NA23_01205 or alc:OTEC02_08525

18. [Acyl-Carrier-Protein] Acetyltransferase (rxn05458_c)
   CoA + H+ + hexadecanoyl-acp <=> Palmitoyl-CoA + ACP  (cytosol)

19. Acyl-Coenzyme A Ligase (rxn37337_c), EC 6.2.1.3
   Palmitate + ATP + CoA => Palmitoyl-CoA + PPi + AMP + H+  (cytosol)
   Genes: bde:BDP_1917 or bdn:BBDE_1149 or bde:BDP_1047 or bde:BDP_1209

20. Trans Dodec-2-Enoyl-[Acp] Reductase (rxn25749_c), EC 1.3.1.9, 2.3.1.86
   NAD + Dodecanoyl-ACP <=> (2E)-Dodecenoyl-[acp] + NADH + 2 H+  (cytosol)
   Genes: bde:BDP_0362

21. Fatty-Acid Synthase (rxn31325_c), EC 2.3.1.85, 2.3.1.86, 4.2.1.58
   D-3-Hydroxydodecanoyl-[acp] <=> H2O + (2E)-Dodecenoyl-[acp]  (cytosol)
   Genes: bde:BDP_0362

22. 2enoyl-acp reductase (c10:0) (rxn31272_c), EC 1.3.1.9, 2.3.1.86
   Decanoyl-ACP + NAD <=> (2E)-Decenoyl-[acp] + NADH + 2 H+  (cytosol)
   Genes: bde:BDP_0362

23. Fatty-Acid Synthase (rxn31324_c), EC 2.3.1.85, 2.3.1.86, 4.2.1.58
   (R)-3-Hydroxydecanoyl-[acyl-carrier protein] <=> H2O + H+ + (2E)-Decenoyl-[acp]  (cytosol)
   Genes: bde:BDP_0362

24. Fatty-Acid Synthase (rxn31323_c), EC 2.3.1.85, 2.3.1.86, 4.2.1.58
   (R)-3-Hydroxyoctanoyl-[acyl-carrier protein] <=> (2E)-Octenoyl-[acp] + H2O  (cytosol)
   Genes: bde:BDP_0362

25. Trans Oct-2-Enoyl-[Acp] Reductase (rxn25746_c), EC 1.3.1.9, 2.3.1.86
   Octanoyl-ACP + NAD <=> NADH + H+ + (2E)-Octenoyl-[acp]  (cytosol)
   Genes: bde:BDP_0362

26. Fatty-Acid Synthase (rxn31326_c), EC 2.3.1.85, 2.3.1.86, 4.2.1.59
   HMA <=> (2E)-Tetradecenoyl-[acp] + H2O  (cytosol)
   Genes: bde:BDP_0362

27. C-acyltransferase(decarboxylating, oxoacyl- and enoyl-reducing) (rxn31275_c), EC 1.3.1.9, 2.3.1.86
   NAD + Myristoyl-ACP <=> NADH + 2 H+ + (2E)-Tetradecenoyl-[acp]  (cytosol)
   Genes: bde:BDP_0362

28. 2enoyl-acp reductase (c16:0) (rxn31277_c), EC 1.3.1.9, 2.3.1.86
   NAD + hexadecanoyl-acp <=> (2E)-Hexadecenoyl-[acp] + NADH + H+  (cytosol)
   Genes: bde:BDP_0362

29. Fatty-Acid Synthase (rxn31327_c), EC 2.3.1.85, 2.3.1.86, 4.2.1.61
   2 H+ + R-3-hydroxypalmitoyl-acyl-carrierprotein- <=> H2O + (2E)-Hexadecenoyl-[acp]  (cytosol)
   Genes: bde:BDP_0362

30. Trans Hex-2-Enoyl-[Acp]-Reductase (rxn25745_c), EC 1.3.1.9, 2.3.1.86
   Hexanoyl-ACP + NAD <=> (2E)-Hexenoyl-[acp] + NADH + H+  (cytosol)
   Genes: bde:BDP_0362

31. Fatty-Acid Synthase (rxn31322_c), EC 2.3.1.85, 2.3.1.86, 4.2.1.58
   D-3-Hydroxyhexanoyl-[acp] <=> H2O + (2E)-Hexenoyl-[acp]  (cytosol)
   Genes: bde:BDP_0362

32. 2enoyl-acp reductase (c4:0) (rxn31253_c), EC 1.3.1.9, 2.3.1.86
   Butyryl-ACP + NAD <=> But-2-enoyl-[acyl-carrier protein] + NADH + 2 H+  (cytosol)
   Genes: bde:BDP_0362

33. Crotonoyl-[Acyl-Carrier-Protein] Hydratase (rxn31321_c), EC 4.2.1.58
   (R)-3-Hydroxybutanoyl-[acyl-carrier protein] <=> H2O + But-2-enoyl-[acyl-carrier protein]  (cytosol)
   Genes: bde:BDP_0362

34. ACCOACr (rxn38011_c), EC 6.4.1.2
   ATP + Acetyl-CoA + H2CO3 => ADP + Phosphate + H+ + Malonyl-CoA  (cytosol)
   Genes: bde:BDP_0360 or bde:BDP_0107